Cardiolipin Biosynthesis CL(14:0/i-14:0/17:0/a-17:0) (PW204700)

Organism: Homo sapiens
Category: Metabolic

Description:
Cardiolipin (CL) is an important component of the inner mitochondrial membrane where it constitutes about 20% of the total lipid composition. It is essential for the optimal function of numerous enzymes that are involved in mitochondrial energy metabolism (Wikipedia). Cardiolipin biosynthesis occurs mainly in the mitochondria, but there also exists an alternative synthesis route for CDP-diacylglycerol that takes place in the endoplasmic reticulum. This second route may supplement this pathway. All membrane-localized enzymes are coloured dark green in the image. First, dihydroxyacetone phosphate (or glycerone phosphate) from glycolysis is used by the cytosolic enzyme glycerol-3-phosphate dehydrogenase [NAD(+)] to synthesize sn-glycerol 3-phosphate. Second, the mitochondrial outer membrane enzyme glycerol-3-phosphate acyltransferase esterifies an acyl-group to the sn-1 position of sn-glycerol 3-phosphate to form 1-acyl-sn-glycerol 3-phosphate (lysophosphatidic acid or LPA). Third, the enzyme 1-acyl-sn-glycerol-3-phosphate acyltransferase converts LPA into phosphatidic acid (PA or 1,2-diacyl-sn-glycerol 3-phosphate) by esterifying an acyl-group to the sn-2 position of the glycerol backbone. PA is then transferred to the inner mitochondrial membrane to continue cardiolipin synthesis. Fourth, magnesium-dependent phosphatidate cytidylyltransferase catalyzes the conversion of PA into CDP-diacylglycerol. Fifth, CDP-diacylglycerol--glycerol-3-phosphate 3-phosphatidyltransferase synthesizes phosphatidylglycerophosphate (PGP). Sixth, phosphatidylglycerophosphatase and protein-tyrosine phosphatase dephosphorylates PGP to form phosphatidylglycerol (PG). Last, cardiolipin synthase catalyzes the synthesis of cardiolipin by transferring a phosphatidyl group from a second CDP-diacylglycerol to PG. It requires a divalent metal cation cofactor.

References:
PMID 16678169, PMID 21173190, PMID 22409430, PMID 18238778